One subsystem of NL_bin_18_pep (JianfengLiu1/Biohydrogen_GEMs_iMeta), a genome-scale metabolic model of an organism or community that the file does not name: 22 reactions and 2 genes.
The model file names no subsystems; reactions are grouped by the subsystem or pathway that their identifiers have in BiGG, VMH, KEGG or MetaCyc, so a group may be only a fragment of its pathway.

1. CO2 transport via diffusion (extracellular to periplasm)
   CO2 [extracellular space] ⇌ CO2 [periplasm]
   Genes: none (spontaneous)

2. H2O transport via diffusion (extracellular to periplasm)
   H2O [extracellular space] ⇌ H2O [periplasm]
   Genes: none (spontaneous)

3. Hydrogen transport via diffusion (extracellular to periplasm)
   Hydrogen [extracellular space] ⇌ Hydrogen [periplasm]
   Genes: NL_bin_18_GM000955

4. Hexanoate transport via diffusion (extracellular to periplasm)
   Hexanoate (n-C6:0) [extracellular space] ⇌ Hexanoate (n-C6:0) [periplasm]
   Genes: NL_bin_18_GM000278

5. Ammonia transport via diffusion (extracellular to periplasm)
   Ammonium [extracellular space] ⇌ Ammonium [periplasm]
   Genes: none (spontaneous)

6. Oxygen transport via diffusion (extracellular to periplasm)
   O2 [extracellular space] ⇌ O2 [periplasm]
   Genes: none (spontaneous)

Boundary reactions, extracellular space, both ways: L-alanine-D-glutamate-meso-2,6-diaminoheptanedioate; Acetoacetate; D-Alanyl-D-alanine; N-Acetyl-D-glucosamine(anhydrous)N-Acetylmuramic acid; Butyrate (n-C4:0); Cadmium; Chloramphenicol; L-Glutamate; Glycine betaine; Indole; Nitrite; Phenylacetaldehyde; Putrescine; Sulfite; L-Threonine; Tetracycline.

Genes: NL_bin_18_GM000955, NL_bin_18_GM000278

Subsystem: Transport, Outer Membrane Porin